One subsystem of AGORA2 Escherichia coli KTE181, a genome-scale metabolic model of Escherichia coli KTE181, version 2.01: 3 reactions and 5 genes.

1. 3alpha,7alpha,24-trihydroxy-5beta-cholestanoyl-CoA oxidoreductase (NAD)
   25(S)-trihydroxycoprostanoyl-CoA + NAD+ <-> 3a,7a-Dihydroxy-5b-24-oxocholestanoyl-CoA + H+ + NADH  (cytosol)
   Genes: A139_RS13885 or A139_RS05965

2. 11-Deoxycorticosterone ketol-isomerase
   11-deoxycorticosterone <-> 20-Hydroxy-3-oxopregn-4-en-21-al  (cytosol)
   Genes: WP_000724167.1 or A139_RS11735

3. 20Alpha-Hydroxycholesterol, Hydrogen-Donor:Oxygen Oxidoreductase (17-Alpha-Hydroxylating), EC 1.14.99.9
   20-hydroxycholesterol + H+ + NADPH + O2 -> 17Alpha,20Alpha-Dihydroxycholesterol + H2O + NADP+  (cytosol)
   Genes: WP_000105636.1

Subsystem: Steroid metabolism